Carbohydrates and related molecules in bacterium LF 3
Subsystem of EMBL GEMs bacterium LF 3, a genome-scale metabolic model of bacterium LF 3. It holds 7 reactions and 6 genes.
The model file names no subsystems; reactions are grouped by the subsystem or pathway that their identifiers have in BiGG, VMH, KEGG or MetaCyc, so a group may be only a fragment of its pathway.

1. Arabinose reductase, EC 1.1.1.2, 1.1.1.21
   L-Arabinose + H+ + NADPH <-> NADP+ + L Arabinitol  (cytosol)
   Genes: WP_032090850.1 or WP_032091172.1

2. Beta glucosidase  cellobiose, EC 3.2.1.21, 3.2.1.74
   H2O + Cellobiose -> 2 D-Glucose  (extracellular space)
   Genes: WP_032090975.1

3. Beta glucosidase  methyl alpha D glucoside, EC 3.2.1.21
   H2O + Alpha Methyl D glucoside -> D-Glucose + Methanol  (extracellular space)
   Genes: WP_032090975.1

4. Beta glucosidase, EC 3.2.1.21
   H2O + Beta Methylglucoside -> D-Glucose + Methanol  (extracellular space)
   Genes: WP_032090975.1

5. Methyl cis aconitase
   2-Methylcitrate <-> Methylisocitrate  (cytosol)

6. Maltodextrin glucosidase  dextrin
   2 H2O + Dextrin -> 2 D-Glucose  (cytosol)
   Genes: WP_032090761.1

7. Salicin 6 phosphate glucohydrolase, EC 3.2.1.86
   H2O + Salicin 6-phosphate -> D-Glucose 6-phosphate + 2 Hydroxymethyl phenol  (cytosol)
   Genes: WP_032089467.1 or WP_032090925.1

Genes: WP_032090850.1, WP_032091172.1, WP_032090975.1, WP_032090761.1, WP_032089467.1, WP_032090925.1